Nucleotide Salvage Pathway in Ramlibacter tataouinensis TTB310
Subsystem of EMBL GEMs Ramlibacter tataouinensis TTB310, a genome-scale metabolic model of Ramlibacter tataouinensis TTB310. It holds 79 reactions and 53 genes.
The model file names no subsystems; reactions are grouped by the subsystem or pathway that their identifiers have in BiGG, VMH, KEGG or MetaCyc, so a group may be only a fragment of its pathway.

1. Adenylate kinase, EC 2.7.4.3
   AMP + ATP <=> 2 ADP  (cytosol)
   Genes: WP_013901523.1

2. Adentylate kinase (GTP), EC 2.7.4.4
   AMP + GTP <=> ADP + GDP  (cytosol)
   Genes: WP_013901523.1 or WP_013902483.1

3. Adenylate cyclase, EC 4.6.1.1
   ATP => CAMP + Diphosphate  (cytosol)
   Genes: WP_013901107.1 or WP_081466273.1

4. 3',5'-cyclic-nucleotide phosphodiesterase, EC 3.1.4.53
   CAMP + H2O => AMP + H+  (cytosol)
   Genes: WP_013901054.1 or WP_013903079.1

5. AMP nucleosidase, EC 3.2.2.4
   AMP + H2O => Adenine + Alpha-D-Ribose 5-phosphate  (cytosol)
   Genes: WP_013902805.1

6. Adenine deaminase, EC 3.5.4.2
   Adenine + H+ + H2O => Hypoxanthine + Ammonium  (cytosol)
   Genes: WP_013900559.1

7. Hypoxanthine dehydrogenase, EC 1.17.1.4
   H2O + Hypoxanthine + Nicotinamide adenine dinucleotide => H+ + Nicotinamide adenine dinucleotide - reduced + Xanthine  (cytosol)
   Genes: WP_013899673.1 or WP_013900448.1 or WP_013900664.1 or (WP_013902581.1 and WP_013902582.1)

8. Xanthine dehydrogenase, EC 1.17.1.4
   H2O + Nicotinamide adenine dinucleotide + Xanthine => H+ + Nicotinamide adenine dinucleotide - reduced + Urate  (cytosol)
   Genes: WP_013899673.1 or WP_013900448.1 or WP_013900664.1 or (WP_013902581.1 and WP_013902582.1)

9. Xanthine phosphoribosyltransferase, EC 2.4.2.8
   5-Phospho-alpha-D-ribose 1-diphosphate + Xanthine => Diphosphate + Xanthosine 5'-phosphate  (cytosol)
   Genes: WP_013901229.1

10. 5'-nucleotidase (XMP), EC 3.1.3.5
   H2O + Xanthosine 5'-phosphate => Phosphate + Xanthosine  (cytosol)
   Genes: WP_041675494.1

11. Hypoxanthine phosphoribosyltransferase (Hypoxanthine), EC 2.4.2.8
   Hypoxanthine + 5-Phospho-alpha-D-ribose 1-diphosphate => IMP + Diphosphate  (cytosol)
   Genes: WP_013901229.1

12. 5'-nucleotidase (IMP), EC 3.1.3.5
   H2O + IMP => Inosine + Phosphate  (cytosol)
   Genes: WP_041675494.1

13. Insosine kinase, EC 2.7.1.73
   ATP + Inosine => ADP + H+ + IMP  (cytosol)

14. Purine-nucleoside phosphorylase (Deoxyinosine), EC 2.4.2.4
   Deoxyinosine + Phosphate <=> 2-Deoxy-D-ribose 1-phosphate + Hypoxanthine  (cytosol)

15. Deoxyuridine phosphorylase, EC 2.4.2.4
   Deoxyuridine + Phosphate <=> 2-Deoxy-D-ribose 1-phosphate + Uracil  (cytosol)

16. Uracil phosphoribosyltransferase, EC 2.4.2.9
   5-Phospho-alpha-D-ribose 1-diphosphate + Uracil => Diphosphate + UMP  (cytosol)
   Genes: WP_013901452.1 or WP_013902753.1

17. 5'-nucleotidase (UMP), EC 3.1.3.5
   H2O + UMP => Phosphate + Uridine  (cytosol)
   Genes: WP_013900894.1 or WP_041675494.1

18. Uridine kinase  ATPUridine, EC 2.7.1.48
   ATP + Uridine => ADP + H+ + UMP  (cytosol)

19. UMP kinase, EC 2.7.4.4
   ATP + UMP <=> ADP + UDP  (cytosol)
   Genes: WP_013901067.1

20. Ap4A synthetase, EC 2.7.7
   2 ATP + H+ => P1,P4-Bis(5'-adenosyl) tetraphosphate + Diphosphate  (cytosol)
   Genes: WP_013902168.1

21. Ap4A hydrolase, EC 3.6.1.41
   P1,P4-Bis(5'-adenosyl) tetraphosphate + H2O => 2 ADP + 2 H+  (cytosol)
   Genes: WP_041675069.1

22. ATP amine hydrolysis (spontaneous), EC 3.5.4.18
   ATP + H+ + H2O => ITP + Ammonium  (cytosol)
   Genes: none (spontaneous)

23. Adentylate kinase (ITP)
   AMP + ITP <=> ADP + IDP  (cytosol)
   Genes: WP_013901523.1

24. Nucleoside-triphosphatase (ITP), EC 3.6.1.5
   H2O + ITP => H+ + IDP + Phosphate  (cytosol)
   Genes: WP_013900534.1

25. Nucleoside triphosphate pyrophosphorylase (itp), EC 3.6.1.8
   H2O + ITP => H+ + IMP + Diphosphate  (cytosol)
   Genes: WP_013902634.1

26. Cytosine deaminase, EC 3.5.4.1
   Cytosine + H+ + H2O => Ammonium + Uracil  (cytosol)
   Genes: WP_041675357.1 or WP_081466254.1

27. Diguanylate cyclase
   2 GTP => 2 Diphosphate + Cyclic diguanosine monophosphate  (cytosol)
   Genes: WP_013900289.1 or WP_013900290.1 or WP_013901051.1 or WP_013901198.1 or WP_013901271.1 or WP_013902645.1 or WP_013902647.1 or WP_013903090.1 or WP_041675722.1

28. GTP amine hydrolysis (spontaneous)
   GTP + H+ + H2O => Ammonium + XTP  (cytosol)
   Genes: none (spontaneous)

29. Nucleoside triphosphate pyrophosphorylase (xtp), EC 3.6.1.66
   H2O + XTP => H+ + Diphosphate + Xanthosine 5'-phosphate  (cytosol)
   Genes: WP_013902634.1

30. Guanylate cyclase, EC 4.6.1.2
   GTP => 3',5'-Cyclic GMP + Diphosphate  (cytosol)
   Genes: WP_081466273.1

31. 3',5'-cyclic-nucleotide phosphodiesterase, EC 3.1.4.35
   3',5'-Cyclic GMP + H2O => GMP + H+  (cytosol)
   Genes: WP_013901054.1

32. Guanylate kinase (GMP:ATP), EC 2.7.4.8
   ATP + GMP <=> ADP + GDP  (cytosol)
   Genes: WP_013902483.1 or WP_013902640.1

33. 5'-nucleotidase (GMP), EC 3.1.3.5
   GMP + H2O => Guanosine + Phosphate  (cytosol)
   Genes: WP_041675494.1

34. Guanine deaminase, EC 3.5.4.3
   Guanine + H+ + H2O => Ammonium + Xanthine  (cytosol)
   Genes: WP_013902563.1

35. Guanine phosphoribosyltransferase, EC 2.4.2.8
   Guanine + 5-Phospho-alpha-D-ribose 1-diphosphate => GMP + Diphosphate  (cytosol)
   Genes: WP_013901229.1

36. Linear diguanylate phosphodiesterase
   H2O + 5-Phosphoguanylyl(3->5)guanosine => 2 GMP + H+  (cytosol)

37. Nucleoside-diphosphate kinase (ATP:GDP), EC 2.7.4.6
   ATP + GDP <=> ADP + GTP  (cytosol)
   Genes: WP_013901213.1 or WP_013901523.1

38. Nucleoside-diphosphate kinase (ATP:UDP), EC 2.7.4.6
   ATP + UDP <=> ADP + UTP  (cytosol)
   Genes: WP_013901213.1 or WP_013901523.1

39. Ribonucleoside triphosphate reductase  UTP, EC 1.17.4.2
   Reduced thioredoxin + UTP => DUTP + H2O + Oxidized thioredoxin  (cytosol)
   Genes: WP_013902412.1

40. DUTP diphosphatase, EC 3.6.1.23
   DUTP + H2O => DUMP + H+ + Diphosphate  (cytosol)
   Genes: WP_013901908.1

41. 5'-nucleotidase (dUMP), EC 3.1.3.89
   DUMP + H2O => Deoxyuridine + Phosphate  (cytosol)
   Genes: WP_013900894.1 or WP_041675494.1

42. Deoxyuridine kinase (ATP:Deoxyuridine), EC 2.7.1.21
   ATP + Deoxyuridine => ADP + DUMP + H+  (cytosol)

43. Thymidylate synthase, EC 2.1.1.45
   DUMP + 5,10-Methylenetetrahydrofolate => 7,8-Dihydrofolate + DTMP  (cytosol)
   Genes: WP_041675170.1

44. DTMP kinase, EC 2.7.4.9
   ATP + DTMP <=> ADP + DTDP  (cytosol)
   Genes: WP_013901308.1

45. Nucleoside-diphosphate kinase (ATP:dTDP), EC 2.7.4.6
   ATP + DTDP <=> ADP + DTTP  (cytosol)
   Genes: WP_013901213.1 or WP_013901523.1

46. Uridylate kinase (dUMP), EC 2.7.4.9
   ATP + DUMP <=> ADP + DUDP  (cytosol)
   Genes: WP_013901067.1 or WP_013901308.1

47. Nucleoside-diphosphate kinase (ATP:dUDP), EC 2.7.4.6
   ATP + DUDP <=> ADP + DUTP  (cytosol)
   Genes: WP_013901213.1 or WP_013901523.1

48. Nicotinate-nucleotide adenylyltransferase, EC 2.7.7.18
   ATP + H+ + Nicotinate D-ribonucleotide <=> Deamino-NAD+ + Diphosphate  (cytosol)
   Genes: WP_013901444.1 or WP_081466239.1

49. 5'-nucleotidase (dIMP)
   DIMP + H2O => Deoxyinosine + Phosphate  (cytosol)
   Genes: WP_041675494.1

50. 5'-nucleotidase (CMP), EC 3.1.3.91
   CMP + H2O => Cytidine + Phosphate  (cytosol)
   Genes: WP_041675494.1

51. 5'-nucleotidase (AMP), EC 3.1.3.5
   AMP + H2O => Adenosine + Phosphate  (cytosol)
   Genes: WP_041675494.1

52. Adenosine deaminase, EC 3.5.4.4
   Adenosine + H+ + H2O => Inosine + Ammonium  (cytosol)
   Genes: WP_041676530.1

53. Adenosine kinase, EC 2.7.1.74
   Adenosine + ATP => ADP + AMP + H+  (cytosol)
   Genes: WP_013900319.1 or WP_013901523.1

54. Nucleoside-triphosphatase (GTP), EC 3.6.5.6
   GTP + H2O => GDP + H+ + Phosphate  (cytosol)
   Genes: WP_013900534.1

55. Nucleoside triphosphate pyrophosphorylase (gtp), EC 3.6.1.8
   GTP + H2O => GMP + H+ + Diphosphate  (cytosol)
   Genes: WP_013900335.1

56. Ribonucleoside-diphosphate reductase (ADP), EC 1.17.4.1
   ADP + Reduced thioredoxin => DADP + H2O + Oxidized thioredoxin  (cytosol)
   Genes: WP_013901672.1 or (WP_013902797.1 and WP_013902798.1)

57. Deoxyadenylate kinase, EC 2.7.4.3
   ATP + DAMP <=> ADP + DADP  (cytosol)
   Genes: WP_013900050.1 or WP_013901523.1

58. Nucleoside-diphosphate kinase (ATP:dADP), EC 2.7.4.6
   ATP + DADP <=> ADP + DATP  (cytosol)
   Genes: WP_013901213.1 or WP_013901523.1

59. Nucleoside triphosphate pyrophosphorylase (datp), EC 3.6.1.19
   DATP + H2O => DAMP + H+ + Diphosphate  (cytosol)
   Genes: WP_013902454.1

60. 5'-nucleotidase (dAMP), EC 3.1.3.89
   DAMP + H2O => Deoxyadenosine + Phosphate  (cytosol)
   Genes: WP_041675494.1

61. Deoxyadenosine deaminase, EC 3.5.4.4
   Deoxyadenosine + H+ + H2O => Deoxyinosine + Ammonium  (cytosol)
   Genes: WP_041676530.1

62. Ribonucleoside-diphosphate reductase (GDP), EC 1.17.4.1
   GDP + Reduced thioredoxin => DGDP + H2O + Oxidized thioredoxin  (cytosol)
   Genes: WP_013901672.1 or (WP_013902797.1 and WP_013902798.1)

63. Deoxyguanylate kinase (dGMP:ATP), EC 2.7.4.8
   ATP + DGMP <=> ADP + DGDP  (cytosol)
   Genes: WP_013902483.1 or WP_013902640.1

64. Nucleoside-diphosphate kinase (ATP:dGDP), EC 2.7.4.6
   ATP + DGDP <=> ADP + DGTP  (cytosol)
   Genes: WP_013901213.1 or WP_013901523.1

65. Nucleoside triphosphate pyrophosphorylase (dgtp), EC 3.6.1.19
   DGTP + H2O => DGMP + H+ + Diphosphate  (cytosol)
   Genes: WP_013900335.1

66. 5'-nucleotidase (dGMP), EC 3.1.3.89
   DGMP + H2O => Deoxyguanosine + Phosphate  (cytosol)
   Genes: WP_041675494.1

67. Nucleoside triphosphate tripolyhydrolase, EC 3.1.5.1
   DGTP + H2O => Deoxyguanosine + Inorganic triphosphate  (cytosol)
   Genes: WP_041675028.1

68. Ribonucleoside-diphosphate reductase (UDP), EC 1.17.4.1
   Reduced thioredoxin + UDP => DUDP + H2O + Oxidized thioredoxin  (cytosol)
   Genes: WP_013901672.1 or (WP_013902797.1 and WP_013902798.1)

69. Ribonucleoside triphosphate reductase  ATP, EC 1.17.4.2
   ATP + Reduced thioredoxin => DATP + H2O + Oxidized thioredoxin  (cytosol)
   Genes: WP_013902412.1

70. Ribonucleoside triphosphate reductase  GTP, EC 1.17.4.2
   GTP + Reduced thioredoxin => DGTP + H2O + Oxidized thioredoxin  (cytosol)
   Genes: WP_013902412.1

71. DCTP deaminase, EC 3.5.4.13
   DCTP + H+ + H2O => DUTP + Ammonium  (cytosol)
   Genes: WP_013902553.1

72. Nucleoside-diphosphate kinase (ATP:CDP), EC 2.7.4.6
   ATP + CDP <=> ADP + CTP  (cytosol)
   Genes: WP_013901213.1 or WP_013901523.1

73. Nucleoside-triphosphatase (CTP), EC 3.6.1.5
   CTP + H2O => CDP + H+ + Phosphate  (cytosol)
   Genes: WP_013900534.1

74. Ribonucleoside-diphosphate reductase (CDP), EC 1.17.4.1
   CDP + Reduced thioredoxin => DCDP + H2O + Oxidized thioredoxin  (cytosol)
   Genes: WP_013901672.1 or (WP_013902797.1 and WP_013902798.1)

75. Nucleoside-diphosphate kinase (ATP:dCDP), EC 2.7.4.6
   ATP + DCDP <=> ADP + DCTP  (cytosol)
   Genes: WP_013901213.1 or WP_013901523.1

76. Nucleoside triphosphate pyrophosphorylase (dctp), EC 3.6.1.65
   DCTP + H2O => DCMP + H+ + Diphosphate  (cytosol)
   Genes: WP_013900335.1

77. 5'-nucleotidase (dCMP), EC 3.1.3.89
   DCMP + H2O => Deoxycytidine + Phosphate  (cytosol)
   Genes: WP_041675494.1

78. Nucleoside triphosphate pyrophosphorylase (ctp), EC 3.6.1.8
   CTP + H2O => CMP + H+ + Diphosphate  (cytosol)
   Genes: WP_013900335.1

79. Ribonucleoside triphosphate reductase  CTP, EC 1.17.4.2
   CTP + Reduced thioredoxin => DCTP + H2O + Oxidized thioredoxin  (cytosol)
   Genes: WP_013902412.1